Pathway: Glycerophospholipid metabolism - Bacillus thuringiensis HD-771
KEGG pathway bti00564
Organism: Bacillus thuringiensis HD-771 (Prokaryotes > Bacteria > Bacilli > Bacillus)
Derived from the reference map by orthology, which does not show that the pathway is active here.
Class: Metabolism > Lipid metabolism

## Phosphatidylethanolamine (PE) biosynthesis, PA => PS => PE (module M00093, complete in this genome)
Step 1: Phosphatidate => CDP-diacylglycerol. CTP + Phosphatidate <=> Diphosphate + CDP-diacylglycerol (R01799, EC 2.7.7.41). Catalysed by phosphatidate cytidylyltransferase: BTG_00140.
Step 2: CDP-diacylglycerol => Phosphatidylserine. CDP-diacylglycerol + L-Serine <=> CMP + Phosphatidylserine (R01800, EC 2.7.8.8). Catalysed by CDP-diacylglycerol---serine O-phosphatidyltransferase: BTG_13660, BTG_16125.
Step 3: Phosphatidylserine => Phosphatidylethanolamine. Phosphatidylserine <=> Phosphatidylethanolamine + CO2 (R02055, EC 4.1.1.65). Catalysed by phosphatidylserine decarboxylase: BTG_27385.

## Further reactions
  1,2-Diacyl-sn-glycerol => Phosphatidate. ATP + 1,2-Diacyl-sn-glycerol <=> ADP + Phosphatidate (R02240, EC 2.7.1.107). Catalysed by diacylglycerol kinase (ATP): BTG_19330.
  Phosphatidylcholine => Choline phosphate + 1,2-Diacyl-sn-glycerol. Phosphatidylcholine + H2O <=> 1,2-Diacyl-sn-glycerol + Choline phosphate (R01312, EC 3.1.4.3). Catalysed by phospholipase C: BTG_17775.
  sn-Glycero-3-phosphocholine => sn-Glycerol 3-phosphate + Choline. sn-Glycero-3-phosphocholine + H2O <=> Choline + sn-Glycerol 3-phosphate (R01030, EC 3.1.4.46). Catalysed by glycerophosphoryl diester phosphodiesterase: BTG_02130, BTG_06365, BTG_18195, BTG_21515, BTG_28550.
  sn-Glycerol 3-phosphate <=> Glycerone phosphate. sn-Glycerol 3-phosphate + NAD+ <=> Glycerone phosphate + NADH + H+ (R00842, EC 1.1.1.94). Catalysed by glycerol-3-phosphate dehydrogenase (NAD(P)+): gpsA (BTG_13215).
  1-Acyl-sn-glycerol 3-phosphate => Phosphatidate. Phosphatidate + CoA <=> 1-Acyl-sn-glycerol 3-phosphate + Acyl-CoA (R02241, EC 2.3.1.51). Catalysed by 1-acyl-sn-glycerol-3-phosphate acyltransferase: BTG_08910, BTG_19915.
  sn-Glycerol 1-phosphate => Heptaprenylglyceryl phosphate. sn-Glycerol 1-phosphate + all-trans-Heptaprenyl diphosphate <=> Heptaprenylglyceryl phosphate + Diphosphate (R12699, EC 2.5.1.-). Catalysed by heptaprenylglyceryl phosphate synthase: BTG_19420.
  Heptaprenylglycerol => Diacetylheptaprenylglycerol. Heptaprenylglycerol + 2 Acetyl-CoA <=> Diacetylheptaprenylglycerol + 2 CoA (R12701, EC 2.3.1.-). Catalysed by heptaprenylglycerol acetyltransferase: BTG_22625.
  sn-Glycerol 3-phosphate <=> Glycerone phosphate. sn-Glycerol 3-phosphate + NADP+ <=> Glycerone phosphate + NADPH + H+ (R00844, EC 1.1.1.94). Catalysed by glycerol-3-phosphate dehydrogenase (NAD(P)+): gpsA.
  sn-Glycerol 3-phosphate <=> Glycerone phosphate. sn-Glycerol 3-phosphate + FAD <=> Glycerone phosphate + FADH2 (R00848, EC 1.1.5.3). Catalysed by glycerol-3-phosphate dehydrogenase: BTG_15775.
  sn-Glycerol 3-phosphate => 1-Acyl-sn-glycerol 3-phosphate. Acyl phosphate + sn-Glycerol 3-phosphate <=> 1-Acyl-sn-glycerol 3-phosphate + Orthophosphate (R12241, EC 2.3.1.275). Catalysed by acyl phosphate:glycerol-3-phosphate acyltransferase: BTG_01330.
  Phosphatidylethanolamine => Ethanolamine phosphate + 1,2-Diacyl-sn-glycerol. Phosphatidylethanolamine + H2O <=> 1,2-Diacyl-sn-glycerol + Ethanolamine phosphate (R02052, EC 3.1.4.3). Catalysed by phospholipase C: BTG_17775.
  sn-Glycero-3-phosphoethanolamine => Ethanolamine + sn-Glycerol 3-phosphate. sn-Glycero-3-phosphoethanolamine + H2O <=> Ethanolamine + sn-Glycerol 3-phosphate (R01470, EC 3.1.4.46). Catalysed by glycerophosphoryl diester phosphodiesterase: BTG_02130, BTG_06365, BTG_18195, BTG_21515, BTG_28550.
  CDP-diacylglycerol => Phosphatidylglycerophosphate. CDP-diacylglycerol + sn-Glycerol 3-phosphate <=> CMP + Phosphatidylglycerophosphate (R01801, EC 2.7.8.5). Catalysed by CDP-diacylglycerol---glycerol-3-phosphate 3-phosphatidyltransferase: BTG_00335.
  Phosphatidylglycerophosphate => Phosphatidylglycerol. Phosphatidylglycerophosphate + H2O <=> Phosphatidylglycerol + Orthophosphate (R02029, EC 3.1.3.27). Catalysed by phosphatidylglycerophosphatase: BTG_27395.
  Phosphatidylglycerol => 1,2-Diacyl-sn-glycerol + 1,2-Diacyl-sn-glycerol. Phosphatidylglycerol + H2O <=> 1,2-Diacyl-sn-glycerol + sn-Glycerol 3-phosphate (R02027, EC 3.1.4.3). Catalysed by phospholipase C: BTG_17775.

## Other genes on the map
  BTG_25085: hypothetical protein [K01048; EC 3.1.1.5]

## Modules complete in this genome
  Phosphatidylethanolamine (PE) biosynthesis, PA => PS => PE (M00093)
